One subsystem of MAGs_co_5657 (ParkinsonLab/ChickenGIT_modeling), a genome-scale metabolic model of an organism or community that the file does not name: 3 reactions and 2 genes.

reaction | equation | compartment | EC | gene rule | PMID
Formate:tetrahydrofolate ligase (ADP-forming) | ATP + Formate + Tetrahydrofolate → ADP + Phosphate + 10-Formyltetrahydrofolate | cytosol | 6.3.4.3 | MAGs_co_5657_fna3_148352_150031 | -
5,10-Methenyltetrahydrofolate 5-hydrolase(decyclizing) | H2O + 5-10-Methenyltetrahydrofolate ⇌ H+ + 10-Formyltetrahydrofolate | cytosol | 3.5.4.9 | MAGs_co_5657_fna8_39851_40672 | -
5,10-methylenetetrahydrofolate:NADP+ oxidoreductase | NADP + 5-10-Methylenetetrahydrofolate ⇌ NADPH + 5-10-Methenyltetrahydrofolate | cytosol | 1.5.1.5 | MAGs_co_5657_fna8_39851_40672 | -

Genes: MAGs_co_5657_fna3_148352_150031, MAGs_co_5657_fna8_39851_40672

Subsystem: formate assimilation into 5,10-methylenetetrahydrofolate